One subsystem of iUL909 (iAMB-RWTH-Aachen/Opol-GSMM), a genome-scale metabolic model of an organism or community that the file does not name: 15 reactions and 16 genes.
The model file names no subsystems; reactions are grouped by the subsystem or pathway that their identifiers have in BiGG, VMH, KEGG or MetaCyc, so a group may be only a fragment of its pathway.

- H+ + NADPH + Oxygen + Palmitoyl-CoA -> 2 H2O + Hexadecenoyl-CoA + NADP in the cytosol. Palmitoyl CoA desaturase  n C160CoA   n C161CoA (EC 1.14.19.1), encoded by OGAPODRAFT_15704. PAS_chr2-1_0072
- H+ + NADPH + Oxygen + Stearoyl-CoA -> 2 H2O + NADP + Octadecenoyl-CoA in the cytosol. Stearoyl CoA desaturase  n C180CoA   n C181CoA (EC 1.14.19.1), encoded by OGAPODRAFT_15704. PAS_chr2-1_0072
- ATP + CoA + tetradecenoate -> AMP + Diphosphate + Tetradecenoyl-CoA in the cytosol. Fatty acid  CoA ligase  tetradecenoate (EC 6.2.1.3), encoded by OGAPODRAFT_15190. PAS_chr2-1_0785
- 3-Oxohexacosyl-CoA + CoA -> Acetyl-CoA + Tetracosanoyl-CoA in the peroxisome. Acetyl CoA acyltransferase  tetracosanoyl CoA   peroxisomal (EC 2.3.1.16, 4.2.1.-), encoded by OGAPODRAFT_93183 or OGAPODRAFT_16776. PAS_chr2-2_0267 or PAS_chr2-1_0776 or PAS_chr1-3_0016
- Acetyl-CoA + Carnitine <-> O-Acetylcarnitine + CoA in the peroxisome. Carnitine O acetyltransferase  reverse direction  peroxisomal (EC 2.3.1.7), encoded by OGAPODRAFT_48589. PAS_chr3_0069
- 3-Oxodecanoyl-CoA + CoA -> Acetyl-CoA + Octanoyl-CoA in the peroxisome. Acetyl CoA C acetyltransferase  octanoyl CoA   peroxisomal (EC 2.3.1.16, 4.2.1.-), encoded by OGAPODRAFT_93183 or OGAPODRAFT_16776. PAS_chr2-2_0267 or PAS_chr2-1_0776 or PAS_chr1-3_0016
- 3-Oxododecanoyl-CoA + CoA -> Acetyl-CoA + Decanoyl-CoA in the peroxisome. Acetyl CoA C acyltransferase  decanoyl CoA   peroxisomal (EC 2.3.1.16, 4.2.1.-), encoded by OGAPODRAFT_93183 or OGAPODRAFT_16776. PAS_chr2-2_0267 or PAS_chr2-1_0776 or PAS_chr1-3_0016
- 3-Oxotetradecanoyl-CoA + CoA -> Acetyl-CoA + Dodecanoyl-CoA in the peroxisome. Acetyl CoA C acetyltransferase  dodecanoyl   peroxisomal (EC 2.3.1.16, 4.2.1.-), encoded by OGAPODRAFT_93183 or OGAPODRAFT_16776. PAS_chr2-2_0267 or PAS_chr2-1_0776 or PAS_chr1-3_0016
- 3-Oxohexadecanoyl-CoA + CoA -> Acetyl-CoA + Tetradecanoyl-CoA in the peroxisome. Acetyl CoA acyltransferase  tetradecanoyl CoA   peroxisomal (EC 2.3.1.16, 4.2.1.-), encoded by OGAPODRAFT_93183 or OGAPODRAFT_16776. PAS_chr2-2_0267 or PAS_chr2-1_0776 or PAS_chr1-3_0016
- 3-Oxooctadecanoyl-CoA + CoA -> Acetyl-CoA + Palmitoyl-CoA in the peroxisome. Acetyl CoA acyltransferase  hexadecanoyl CoA   peroxisomal (EC 2.3.1.16, 4.2.1.-), encoded by OGAPODRAFT_93183 or OGAPODRAFT_16776. PAS_chr2-2_0267 or PAS_chr2-1_0776 or PAS_chr1-3_0016
- H2O + Palmitoyl-CoA -> CoA + H+ + Hexadecanoate in the peroxisome. Peroxisomal acyl CoA thioesterase (EC 3.1.2.2, 3.1.2.22), encoded by OGAPODRAFT_94215. PAS_chr2-1_0545
- Oxygen + Palmitoyl-CoA -> H2O2 + trans-Hexadec-2-enoyl-CoA in the peroxisome. Acyl CoA oxidase  hexadecanoyl CoA   peroxisomal (EC 1.3.3.6), encoded by OGAPODRAFT_15513. PAS_chr1-4_0538
- O-Acetylcarnitine + CoA <-> Acetyl-CoA + Carnitine in the mitochondrion. Carnitine O aceyltransferase  mitochondrial (EC 2.3.1.7), encoded by OGAPODRAFT_48589 or OGAPODRAFT_74631. PAS_chr3_0069 or PAS_chr2-2_0355
- H2O + Octadecanoyl-ACP <-> acyl carrier protein + H+ + octadecanoate in the cytosol. Fatty acyl ACP hydrolase (EC 2.3.1.86), encoded by OGAPODRAFT_89872 and OGAPODRAFT_16241. PAS_chr1-1_0008 and PAS_chr1-4_0295
- acyl carrier protein + Malonyl-CoA <-> CoA + Malonyl-[acyl-carrier protein] in the mitochondrion. Malonyl CoA ACP transacylase  mitochondrial (EC 4.2.1.-, 1.1.1.100, 2.3.1.39, 1.3.1.38, 2.3.1.179), encoded by OGAPODRAFT_94435 or OGAPODRAFT_17375 or OGAPODRAFT_103659 or OGAPODRAFT_92990 or OGAPODRAFT_17423 or OGAPODRAFT_74431. PAS_chr3_0631 or PAS_chr3_1119 or PAS_chr2-1_0856 or PAS_chr2-1_0224 or PAS_chr4_0311 or PAS_chr4_0511

Subsystem: Fatty Acid Metabolism